Carnobacterium_maltaromaticum_S47_bc42_testmultiplegenomes (TheMEMOLab/SalmonMicrobialGenomeAtlas_SMGA): Heme synthesis
Organism: Carnobacterium maltaromaticum
3 reactions and 5 genes.

reaction | equation | compartment | EC | gene rule | PMID
glutamate-1-semialdehyde aminotransferase | L-Glutamate 1-semialdehyde ⇌ 5-Amino-4-oxopentanoate | cytosol | 5.4.3.8 | Carnobacterium_maltaromaticum_S47_bc42__testmultiplegenomes.RAST.CDS.2305 or Carnobacterium_maltaromaticum_S47_bc42__testmultiplegenomes.RAST.CDS.2304 or Carnobacterium_maltaromaticum_S47_bc42__testmultiplegenomes.RAST.CDS.2834 | -
protoporphyrin hydrolase | 3 O2 + 2 Protoporphyrinogen IX → 6 Water + 2 Protoporphyrin | cytosol | - | Carnobacterium_maltaromaticum_S47_bc42__testmultiplegenomes.RAST.CDS.2665 | -
Ferrochelatase, Cytosol | Fe2+ + Protoporphyrin → 2 proton + Protoheme | cytosol | - | Carnobacterium_maltaromaticum_S47_bc42__testmultiplegenomes.RAST.CDS.883 | -